. (ModelSEED/MicrobiomeNotebooks): Folate biosynthesis
Organism: Bacteroides rodentium
17 reactions and 18 genes.
The model file names no subsystems; reactions are grouped by the subsystem or pathway that their identifiers have in BiGG, VMH, KEGG or MetaCyc, so a group may be only a fragment of its pathway.

reaction | equation | compartment | EC | gene rule | PMID
rxn01257_c0: chorismate:L-glutamine aminotransferase | L-Glutamine + Chorismate ⇌ L-Glutamate + ADC | cytosol | 2.6.1.85 | JCDIFE_16275 | -
rxn01603_c0: 7,8-dihydropteroate:L-glutamate ligase (ADP-forming) | ATP + L-Glutamate + Dihydropteroate → ADP + Phosphate + H+ + Dihydrofolate | cytosol | 6.3.2.12, 6.3.2.17 | JCDIFE_17150 and JCDIFE_17150 | -
rxn00689_c0: Tetrahydrofolate:L-glutamate gamma-ligase (ADP-forming) | ATP + L-Glutamate + Tetrahydrofolate → ADP + Phosphate + H+ + THF-L-glutamate | cytosol | 6.3.2.17 | JCDIFE_17150 | -
rxn03841_c0: 4-amino-4-deoxychorismate pyruvate-lyase | ADC → Pyruvate + H+ + ABEE | cytosol | 4.1.3.38 | JCDIFE_13000 | -
rxn02201_c0: 2-amino-4-hydroxy-6-hydroxymethyl-7,8-dihydropteridine-diphosphate:4-aminobenzoate 2-amino-4-hydroxydihydropteridine-6-methenyltransferase | ABEE + 2-Amino-4-hydroxy-6-hydroxymethyl-7-8-dihydropteridinediphosphate → PPi + H+ + Dihydropteroate | cytosol | 2.5.1.15 | JCDIFE_02025 or JCDIFE_04115 or JCDIFE_14615 | -
rxn02200_c0: 2-amino-4-hydroxy-6-hydroxymethyl-7,8-dihydropteridine:4-aminobenzoate 2-amino-4-hydroxydihydropteridine-6-methenyltransferase | ABEE + 6-hydroxymethyl dihydropterin ⇌ H2O + Dihydropteroate | cytosol | 2.5.1.15 | JCDIFE_02025 or JCDIFE_04115 or JCDIFE_14615 | -
rxn00302_c0: GTP 8,9-hydrolase | H2O + GTP → Formamidopyrimidine nucleoside triphosphate | cytosol | 3.5.4.16 | JCDIFE_00630 | -
rxn03419_c0: formamidopyrimidine nucleoside triphosphate amidohydrolase | H2O + Formamidopyrimidine nucleoside triphosphate ⇌ Formate + H+ + 2,5-Diaminopyrimidine nucleoside triphosphate | cytosol | 3.5.4.16 | JCDIFE_00630 | -
rxn03421_c0: 2,5-Diaminopyrimidine nucleoside triphosphate mutase | 2,5-Diaminopyrimidine nucleoside triphosphate ⇌ 2,5-Diamino-6-(5'-triphosphoryl-3',4'-trihydroxy-2'-oxopentyl)- amino-4-oxopyrimidine | cytosol | 3.5.4.16 | JCDIFE_00630 | -
rxn03174_c0: 2-Amino-4-hydroxy-6-(erythro-1,2,3-trihydroxypropyl) dihydropteridine triphosphate hydrolase | 2,5-Diamino-6-(5'-triphosphoryl-3',4'-trihydroxy-2'-oxopentyl)- amino-4-oxopyrimidine → H2O + 7,8-Dihydroneopterin 3'-triphosphate | cytosol | 3.5.4.16 | JCDIFE_00630 or JCDIFE_15650 | -
rxn03167_c0: 2-Amino-4-hydroxy-6-(erythro-1,2,3-trihydroxypropyl) dihydropteridine triphosphate phosphohydrolase (alkaline optimum) | 3 H2O + 7,8-Dihydroneopterin 3'-triphosphate → 3 Phosphate + 3 H+ + Dihydroneopterin | cytosol | 3.1.3.1 | JCDIFE_00475 or JCDIFE_01970 or JCDIFE_02285 or JCDIFE_05055 or JCDIFE_10985 | -
rxn02504_c0: 2-amino-4-hydroxy-6-(D-erythro-1,2,3-trihydroxypropyl)-7,8-dihydropteridine glycolaldehyde-lyase | Dihydroneopterin ⇌ Glycolaldehyde + 6-hydroxymethyl dihydropterin | cytosol | 4.1.2.25 | JCDIFE_00025 | -
rxn02503_c0: ATP:2-amino-4-hydroxy-6-hydroxymethyl-7,8-dihydropteridine 6'-pyrophosphotransferase | ATP + 6-hydroxymethyl dihydropterin → AMP + H+ + 2-Amino-4-hydroxy-6-hydroxymethyl-7-8-dihydropteridinediphosphate | cytosol | 2.7.6.3 | JCDIFE_04115 or JCDIFE_14615 | -
rxn16806_c0: 7,8-dihydroneopterin 3'-triphosphate acetaldehyde-lyase (6-carboxy-5,6,7,8-tetrahydropterin and triphosphate-forming) | H2O + 7,8-Dihydroneopterin 3'-triphosphate ⇌ H+ + Acetaldehyde + Triphosphate + 2-amino-4-oxo-3,4,5,6,7,8-hexahydropteridine-6-carboxylate | cytosol | 4.1.2.50 | JCDIFE_19935 | -
rxn39964_c0: 6-carboxy-5,6,7,8-tetrahydropterin ammonia-lyase | H+ + 2-amino-4-oxo-3,4,5,6,7,8-hexahydropteridine-6-carboxylate → NH3 + 2-amino-4-oxo-4,7-dihydro-3H-pyrrolo[2,3-d]pyrimidine-5-carboxylate | cytosol | 4.3.99.3 | JCDIFE_19930 | -
rxn16824_c0: 7-carboxy-7-carbaguanine:ammonia ligase (ADP-forming) | ATP + NH3 + 2-amino-4-oxo-4,7-dihydro-3H-pyrrolo[2,3-d]pyrimidine-5-carboxylate → H2O + ADP + Phosphate + H+ + 7-Cyano-7-deazaguanine | cytosol | 6.3.4.20 | JCDIFE_17445 | -
rxn07436_c0: 7-aminomethyl-7-carbaguanine:NADP+ oxidoreductase | 2 NADP + Base Q ⇌ 2 NADPH + 3 H+ + 7-Cyano-7-deazaguanine | cytosol | 1.7.1.13 | JCDIFE_17440 | -

Genes: JCDIFE_02025, JCDIFE_04115, JCDIFE_14615, JCDIFE_00025, JCDIFE_00630, JCDIFE_15650, JCDIFE_00475, JCDIFE_01970, JCDIFE_02285, JCDIFE_05055, JCDIFE_10985, JCDIFE_13000, JCDIFE_16275, JCDIFE_17150, JCDIFE_17440, JCDIFE_17445, JCDIFE_19930, JCDIFE_19935